Arginine and proline metabolism in an organism or community that the file does not name
Subsystem of Model Exported from COBRA Toolbox (emilpaulitz/PCM), a genome-scale metabolic model of an organism or community that the file does not name. It holds 21 reactions and 22 genes.

- NAD+ + L-Proline <-> NADH + 2 H+, proton + (S)-1-pyrroline-5-carboxylate in the chloroplast. L-proline:NAD+ 5-oxidoreductase (EC 1.5.1.2), no gene assigned. Rhea 14105, 14106; KEGG R01248; MetaNetX MNXR102303.
- N-(L-Arginino)succinate <-> L-Arginine + 2 H+, proton + Fumarate in the chloroplast. 2-(Nomega-L-arginino)succinate arginine-lyase (fumarate-forming) (EC 4.3.2.1), encoded by ATSah_0_5G19160. Rhea 24020, 24021; KEGG R01086; MetaNetX MNXR138059.
- H2O, water + L-Arginine <-> L-Ornithine + Urea in the chloroplast. L-arginine amidinohydrolase (EC 3.5.3.1), encoded by At4g08870. Rhea 20569, 20570; KEGG R00551; MetaNetX MNXR95945. Imported from aragem model, gpr from Uniprot
- L-Ornithine + Carbamoyl phosphate <-> Orthophosphate + L-Citrulline in the chloroplast. Carbamoyl-phosphate:L-ornithine carbamoyltransferase (EC 2.1.3.3), encoded by ATSah_0_1G67350. Rhea 19513, 19514; KEGG R01398; MetaNetX MNXR102137.
- Adenosine 5-triphosphate + Aspartate + L-Citrulline -> Diphosphate, Pyrophosphate + Adenosine 5-monophosphate + N-(L-Arginino)succinate in the chloroplast. L-Citrulline:L-aspartate ligase (AMP-forming) (EC 6.3.4.5), encoded by ATSah_0_4G33050. Rhea 10932, 10933; KEGG R01954; MetaNetX MNXR138060.
- alpha-Ketoglutarate, 2-Oxoglutarate + L-Ornithine + H+, proton <-> Glutamate + L-glutamic in the chloroplast. L-ornithine:2-oxo-acid aminotransferase (EC 2.6.1.13), no gene assigned. Rhea 25160, 25161; KEGG R00667; MetaNetX MNXR102220. Evidence and GPR from Uniprot or BRENDA
- alpha-Ketoglutarate, 2-Oxoglutarate + Aspartate <-> Glutamate + Oxaloacetate in the chloroplast. L-Aspartate:2-oxoglutarate aminotransferase (EC 2.6.1.1), encoded by ATSah_0_2G23330 or ATSah_0_4G40260. Rhea 21824, 21825; KEGG R00355; MetaNetX MNXR192556.
- Glutamate + H+, proton + N-Acetylornithine -> L-Ornithine + N-Acetyl-L-glutamate in the chloroplast. N2-Acetyl-L-ornithine:L-glutamate N-acetyltransferase (EC 2.3.1.35), no gene assigned. Rhea 15349, 15350; KEGG R02282; MetaNetX MNXR102221.
- Adenosine 5-triphosphate + H+, proton + N-Acetyl-L-glutamate <-> Adenosine 5-diphosphate + N-Acetyl-L-glutamate 5-phosphate in the chloroplast. ATP:N-acetyl-L-glutamate 5-phosphotransferase (EC 2.7.2.8), encoded by ATSah_0_3G52610. Rhea 14629, 14630; KEGG R02649; MetaNetX MNXR95256.
- NADP+ + Orthophosphate + H+, proton + N-Acetyl-L-glutamate 5-semialdehyde <-> NADPH + N-Acetyl-L-glutamate 5-phosphate in the chloroplast. N-acetyl-L-glutamate-5-semialdehyde:NADP+ 5-oxidoreductase (phosphrylating) (EC 1.2.1.38), encoded by ATSah_0_2G21180. Rhea 21588, 21589; KEGG R03443; MetaNetX MNXR95530.
- [FA0705] CoA 2:0 [Acetyl coenzyme A] + Glutamate + H+, proton <-> CoA + N-Acetyl-L-glutamate in the chloroplast. acetyl-CoA:L-glutamate N-acetyltransferase (EC 2.3.1.1), encoded by At2g22910 or At2g37500 or At4g37670. Rhea 24292, 24293; KEGG R00259; MetaNetX MNXR190531.
- alpha-Ketoglutarate, 2-Oxoglutarate + H+, proton + N-Acetylornithine <-> Glutamate + N-Acetyl-L-glutamate 5-semialdehyde in the chloroplast. N2-Acetyl-L-ornithine:2-oxoglutarate aminotransferase (EC 2.6.1.11), encoded by ATSah_0_1G72420. Rhea 18049, 18050; KEGG R02283; MetaNetX MNXR95388.
- H2O, water + NADP+ + Glutamate <-> NADPH + Ammonia + alpha-Ketoglutarate, 2-Oxoglutarate + H+, proton in the chloroplast. L-glutamate:NADP+ oxidoreductase (deaminating) (EC 1.4.1.13, 1.4.1.3, 1.4.1.4), no gene assigned. Rhea 11612, 11613; KEGG R00248; MetaNetX MNXR100086. Imported from aragem model, gpr from Uniprot
- H2O, water + NAD+ + Glutamate <-> NADH + Ammonia + alpha-Ketoglutarate, 2-Oxoglutarate + H+, proton in the chloroplast. L-glutamate:NAD+ oxidoreductase (deaminating) (EC 1.4.1.14, 1.4.1.2, 1.4.1.3), encoded by At5g53460. Rhea 15133, 15134; KEGG R00243; MetaNetX MNXR144972. Imported from aragem model, gpr from Uniprot
- L-glutamic <-> H2O, water + H+, proton + (S)-1-pyrroline-5-carboxylate in the chloroplast. (spontaneous), no gene assigned. Rhea 28234, 28235; KEGG R03314; MetaNetX MNXR153703.
- H2O, water + Glutamine -> Ammonia + Glutamate in the chloroplast. L-glutamine amidohydrolase (EC 1.4.7.1, 2.6.1.85, 6.3.4.2, 6.3.5.5), encoded by ATSah_0_2G29400 or ATSah_0_2G41360 or ATSah_0_5G13010 or ATSah_0_5G51810. Rhea 15889, 15890; KEGG R00256; MetaNetX MNXR100030.
- H2O, water + 2 Adenosine 5-triphosphate + Glutamine + Bicarbonate -> 2 Adenosine 5-diphosphate + Orthophosphate + Glutamate + 2 H+, proton + Carbamoyl phosphate in the chloroplast. CBP synthase (EC 6.3.5.5), encoded by ATSah_0_1G36610 and ATSah_0_3G36630. Rhea 18633, 18634; KEGG R00575; MetaNetX MNXR96485.
- H2O, water + 2 Adenosine 5-triphosphate + CO2, carbon dioxide + Ammonia -> 2 Adenosine 5-diphosphate + Orthophosphate + 3 H+, proton + Carbamoyl phosphate in the chloroplast. carbon-dioxide:ammonia ligase (ADP-forming,carbamate-phosphorylating) (EC 6.3.4.16), encoded by At1g29900. KEGG R00149; MetaNetX MNXR96884. Imported from aragem model, gpr from Uniprot
- H2O, water + Agmatine -> Urea + Putrescine in the chloroplast. agmatine amidinohydrolase (EC 3.5.3.11), encoded by At4g08870. Rhea 13929, 13930; KEGG R01157; MetaNetX MNXR95554. Imported from aragem model, gpr from Uniprot
- H2O, water + N-Acetylornithine -> Acetate + L-Ornithine + H+, proton in the chloroplast. N2-acetyl-L-ornithine amidohydrolase (EC 3.5.1.14, 3.5.1.16), no gene assigned. Rhea 15941, 15942; KEGG R00669; MetaNetX MNXR95377. Evidence and GPR from Uniprot or BRENDA
- L-Arginine -> CO2, carbon dioxide + Agmatine in the chloroplast. L-arginine carboxy-lyase (agmatine-forming) (EC 4.1.1.19), encoded by At2g16500 or At4g34710. Rhea 17641, 17642; KEGG R00566; MetaNetX MNXR95940. Imported from aragem model, gpr from Uniprot